A KEGG organism pathway
Organism: Staphylococcus aureus subsp. aureus ED98 (Prokaryotes > Bacteria > Bacilli > Staphylococcus)
Projected from a reference pathway through KEGG orthologs, so not all of it need apply to this organism.

[Reaction sequence 1]
1) ADP => dADP. dADP + Thioredoxin disulfide + H2O <=> Thioredoxin + ADP (R02017, EC 1.17.4.1). Catalysed by ribonucleoside-diphosphate reductase alpha chain: nrdE (SAAV_0693); ribonucleoside-diphosphate reductase beta chain: nrdF (SAAV_0694).
2) dADP <=> dATP. ATP + dADP <=> ADP + dATP (R01137, EC 2.7.4.6). Catalysed by nucleoside-diphosphate kinase: ndk (SAAV_1456).
3) New starting compound: GDP => dGDP. dGDP + Thioredoxin disulfide + H2O <=> GDP + Thioredoxin (R02019, EC 1.17.4.1). Catalysed by ribonucleoside-diphosphate reductase alpha chain: nrdE; ribonucleoside-diphosphate reductase beta chain: nrdF.
4) dGDP <=> dGTP. ATP + dGDP <=> ADP + dGTP (R01857, EC 2.7.4.6). Catalysed by nucleoside-diphosphate kinase: ndk.
5) New starting compound: CDP => dCDP. dCDP + Thioredoxin disulfide + H2O <=> Thioredoxin + CDP (R02024, EC 1.17.4.1). Catalysed by ribonucleoside-diphosphate reductase alpha chain: nrdE; ribonucleoside-diphosphate reductase beta chain: nrdF.
6) dCDP <=> dCTP. ATP + dCDP <=> ADP + dCTP (R02326, EC 2.7.4.6). Catalysed by nucleoside-diphosphate kinase: ndk.
7) New starting compound: UDP <=> dUDP. dUDP + Thioredoxin disulfide + H2O <=> Thioredoxin + UDP (R02018, EC 1.17.4.1). Catalysed by ribonucleoside-diphosphate reductase alpha chain: nrdE; ribonucleoside-diphosphate reductase beta chain: nrdF.
8) dUDP <=> dUTP. ATP + dUDP <=> ADP + dUTP (R02331, EC 2.7.4.6). Catalysed by nucleoside-diphosphate kinase: ndk.

[Reaction sequence 2]
1) UDP <=> dUDP. Reaction R02018 (nrdE, nrdF), as in step 7 of reaction sequence 1.
2) dUDP <=> dUTP. Reaction R02331 (ndk), as in step 8 of reaction sequence 1.
3) dUTP => dUMP. dUTP + H2O <=> dUMP + Diphosphate (R02100, EC 3.6.1.23). Catalysed by dUTP diphosphatase: SAAV_0845.
4) dUMP => dTMP. dUMP + 5,10-Methylenetetrahydrofolate <=> Dihydrofolate + dTMP (R02101, EC 2.1.1.45). Catalysed by thymidylate synthase: thyA (SAAV_1410).
5) dTMP => dTDP. ATP + dTMP <=> ADP + dTDP (R02094, EC 2.7.4.9). Catalysed by dTMP kinase: tmk (SAAV_0428).
6) dTDP <=> dTTP. ATP + dTDP <=> ADP + dTTP (R02093, EC 2.7.4.6). Catalysed by nucleoside-diphosphate kinase: ndk.

[Reaction sequence 3]
1) IMP => Xanthosine 5'-phosphate. IMP + NAD+ + H2O <=> Xanthosine 5'-phosphate + NADH + H+ (R01130, EC 1.1.1.205). Catalysed by IMP dehydrogenase: guaB (SAAV_0357).
2) Xanthosine 5'-phosphate => GMP. ATP + Xanthosine 5'-phosphate + Ammonia <=> AMP + Diphosphate + GMP (R01230, EC 6.3.5.2). Catalysed by GMP synthase (glutamine-hydrolysing): guaA (SAAV_0358). Alternatively: ATP + Xanthosine 5'-phosphate + L-Glutamine + H2O <=> AMP + Diphosphate + GMP + L-Glutamate (R01231, EC 6.3.5.2). Catalysed by GMP synthase (glutamine-hydrolysing): guaA.
3) GMP <=> GDP. ATP + GMP <=> ADP + GDP (R00332, EC 2.7.4.8). Catalysed by guanylate kinase: gmk (SAAV_1181).
4) GDP <=> GTP. ATP + GDP <=> ADP + GTP (R00330, EC 2.7.4.6). Catalysed by nucleoside-diphosphate kinase: ndk.

[Reaction sequence 4]
1) UMP <=> UDP. ATP + UMP <=> ADP + UDP (R00158, EC 2.7.4.22). Catalysed by uridylate kinase: pyrH (SAAV_1233).
2) UDP <=> UTP. ATP + UDP <=> ADP + UTP (R00156, EC 2.7.4.6). Catalysed by nucleoside-diphosphate kinase: ndk.
3) UTP => CTP. ATP + UTP + Ammonia <=> ADP + Orthophosphate + CTP (R00571, EC 6.3.4.2). Catalysed by CTP synthase: pyrG (SAAV_2182). Alternatively: ATP + UTP + L-Glutamine + H2O <=> ADP + Orthophosphate + CTP + L-Glutamate (R00573, EC 6.3.4.2). Catalysed by CTP synthase: pyrG.
4) CTP <=> CDP. ATP + CDP <=> ADP + CTP (R00570, EC 2.7.4.6). Catalysed by nucleoside-diphosphate kinase: ndk.

[Reaction sequence 5]
1) IMP => N6-(1,2-Dicarboxyethyl)-AMP. GTP + IMP + L-Aspartate <=> GDP + Orthophosphate + N6-(1,2-Dicarboxyethyl)-AMP (R01135, EC 6.3.4.4). Catalysed by adenylosuccinate synthase: purA (SAAV_0019).
2) N6-(1,2-Dicarboxyethyl)-AMP => AMP. N6-(1,2-Dicarboxyethyl)-AMP <=> Fumarate + AMP (R01083, EC 4.3.2.2). Catalysed by adenylosuccinate lyase: purB (SAAV_1974).
3) AMP <=> ADP. ATP + AMP <=> 2 ADP (R00127, EC 2.7.4.3). Catalysed by adenylate kinase: adk (SAAV_2291).
4) ADP <=> ATP. ATP + NDP <=> ADP + Nucleoside triphosphate (R00331, EC 2.7.4.6). Catalysed by nucleoside-diphosphate kinase: ndk.

[Further reactions]
* Adenosine => Inosine. Adenosine + H2O <=> Inosine + Ammonia (R01560, EC 3.5.4.4). Catalysed by purine-nucleoside/S-methyl-5'-thioadenosine phosphorylase / adenosine deaminase: SAAV_1158.
* Inosine <=> Hypoxanthine. Inosine + Orthophosphate <=> Hypoxanthine + alpha-D-Ribose 1-phosphate (R01863, EC 2.4.2.1). Catalysed by purine-nucleoside phosphorylase: deoD1 (SAAV_0104), deoD (SAAV_2193); purine-nucleoside/S-methyl-5'-thioadenosine phosphorylase / adenosine deaminase: SAAV_1158.
* Guanosine <=> Guanine. Guanosine + Orthophosphate <=> Guanine + alpha-D-Ribose 1-phosphate (R02147, EC 2.4.2.1). Catalysed by purine-nucleoside phosphorylase: deoD1, deoD; purine-nucleoside/S-methyl-5'-thioadenosine phosphorylase / adenosine deaminase: SAAV_1158.
* Adenine <=> AMP. AMP + Diphosphate <=> Adenine + 5-Phospho-alpha-D-ribose 1-diphosphate (R00190, EC 2.4.2.7). Catalysed by adenine phosphoribosyltransferase: apt (SAAV_1628).
* Hypoxanthine => IMP. IMP + Diphosphate <=> Hypoxanthine + 5-Phospho-alpha-D-ribose 1-diphosphate (R01132, EC 2.4.2.8). Catalysed by hypoxanthine phosphoribosyltransferase: hpt (SAAV_0457).
* GMP => IMP. IMP + Ammonia + NADP+ <=> GMP + NADPH + H+ (R01134, EC 1.7.1.7). Catalysed by GMP reductase: guaC (SAAV_1317).
* Deoxyguanosine => dGMP. ATP + Deoxyguanosine <=> ADP + dGMP (R01967, EC 2.7.1.113). Catalysed by deoxyguanosine kinase: SAAV_0520.
* Deoxyguanosine <=> Guanine. Deoxyguanosine + Orthophosphate <=> Guanine + 2-Deoxy-D-ribose 1-phosphate (R01969, EC 2.4.2.1). Catalysed by purine-nucleoside phosphorylase: deoD1, deoD.
* Guanine => GMP. GMP + Diphosphate <=> Guanine + 5-Phospho-alpha-D-ribose 1-diphosphate (R01229, EC 2.4.2.22, 2.4.2.8). Catalysed by hypoxanthine phosphoribosyltransferase: hpt; xanthine phosphoribosyltransferase: xpt (SAAV_0355).
* dGMP <=> dGDP. ATP + dGMP <=> ADP + dGDP (R02090, EC 2.7.4.8). Catalysed by guanylate kinase: gmk.
* Uracil => UMP. UMP + Diphosphate <=> Uracil + 5-Phospho-alpha-D-ribose 1-diphosphate (R00966, EC 2.4.2.9). Catalysed by uracil phosphoribosyltransferase: upp (SAAV_2167); pyrimidine operon attenuation protein / uracil phosphoribosyltransferase: pyrR (SAAV_1169).
* Uridine => UMP. ATP + Uridine <=> ADP + UMP (R00964, EC 2.7.1.48). Catalysed by uridine kinase: udk (SAAV_1603).
* Uridine => UMP. GTP + Uridine <=> GDP + UMP (R00968, EC 2.7.1.48). Catalysed by uridine kinase: udk.
* Uridine <=> Uracil. Uridine + Orthophosphate <=> Uracil + alpha-D-Ribose 1-phosphate (R01876, EC 2.4.2.2). Catalysed by pyrimidine-nucleoside phosphorylase: pdp (SAAV_2191).
* Cytidine => CMP. ATP + Cytidine <=> ADP + CMP (R00513, EC 2.7.1.48). Catalysed by uridine kinase: udk.
* CMP <=> CDP. ATP + CMP <=> ADP + CDP (R00512, EC 2.7.4.25). Catalysed by CMP/dCMP kinase: cmk (SAAV_1464).
* Cytidine => CMP. GTP + Cytidine <=> GDP + CMP (R00517, EC 2.7.1.48). Catalysed by uridine kinase: udk.
* Cytidine => Uridine. Cytidine + H2O <=> Uridine + Ammonia (R01878, EC 3.5.4.5). Catalysed by cytidine deaminase: cdd (SAAV_1560).
* Cytidine <=> Cytosine. Cytidine + Orthophosphate <=> Cytosine + alpha-D-Ribose 1-phosphate (R02296, EC 2.4.2.2). Catalysed by pyrimidine-nucleoside phosphorylase: pdp.
* dCMP => dUMP. dCMP + H2O <=> dUMP + Ammonia (R01663, EC 3.5.4.12). Catalysed by dCMP deaminase: SAAV_1580.
* dUMP => dUDP. ATP + dUMP <=> ADP + dUDP (R02098, EC 2.7.4.9). Catalysed by dTMP kinase: tmk.
* Deoxyuridine => dUMP. ATP + Deoxyuridine <=> ADP + dUMP (R02099, EC 2.7.1.21). Catalysed by thymidine kinase: tdk (SAAV_2174).
* Deoxycytidine => dCMP. ATP + Deoxycytidine <=> ADP + dCMP (R01666, EC 2.7.1.74). Catalysed by deoxyadenosine/deoxycytidine kinase: SAAV_0519.
* dCMP <=> dCDP. ATP + dCMP <=> ADP + dCDP (R01665, EC 2.7.4.25). Catalysed by CMP/dCMP kinase: cmk.
* Deoxycytidine => Deoxyuridine. Deoxycytidine + H2O <=> Deoxyuridine + Ammonia (R02485, EC 3.5.4.5). Catalysed by cytidine deaminase: cdd.
* Thymidine => dTMP. ATP + Thymidine <=> ADP + dTMP (R01567, EC 2.7.1.21). Catalysed by thymidine kinase: tdk.
* Thymidine <=> Thymine. Thymidine + Orthophosphate <=> Thymine + 2-Deoxy-D-ribose 1-phosphate (R01570, EC 2.4.2.2). Catalysed by pyrimidine-nucleoside phosphorylase: pdp.
* Adenosine <=> Adenine. Adenosine + Orthophosphate <=> Adenine + alpha-D-Ribose 1-phosphate (R01561, EC 2.4.2.1). Catalysed by purine-nucleoside phosphorylase: deoD1, deoD; purine-nucleoside/S-methyl-5'-thioadenosine phosphorylase / adenosine deaminase: SAAV_1158.
* Xanthine => Xanthosine 5'-phosphate. Xanthosine 5'-phosphate + Diphosphate <=> Xanthine + 5-Phospho-alpha-D-ribose 1-diphosphate (R02142, EC 2.4.2.22, 2.4.2.8). Catalysed by hypoxanthine phosphoribosyltransferase: hpt; xanthine phosphoribosyltransferase: xpt.
* Xanthosine <=> Xanthine. Xanthosine + Orthophosphate <=> Xanthine + alpha-D-Ribose 1-phosphate (R02297, EC 2.4.2.1). Catalysed by purine-nucleoside phosphorylase: deoD1, deoD.
* ATP => dATP. ATP + Formate <=> dATP + CO2 + H2O (R11634, EC 1.1.98.6). Catalysed by ribonucleoside-triphosphate reductase (formate): nrdD (SAAV_2683).
* GTP => dGTP. GTP + Formate <=> dGTP + CO2 + H2O (R11633, EC 1.1.98.6). Catalysed by ribonucleoside-triphosphate reductase (formate): nrdD.
* UTP => dUTP. UTP + Formate <=> dUTP + CO2 + H2O (R11635, EC 1.1.98.6). Catalysed by ribonucleoside-triphosphate reductase (formate): nrdD.
* CTP => dCTP. CTP + Formate <=> dCTP + CO2 + H2O (R11636, EC 1.1.98.6). Catalysed by ribonucleoside-triphosphate reductase (formate): nrdD.
* XTP => Xanthosine 5'-phosphate. XTP + H2O <=> Xanthosine 5'-phosphate + Diphosphate (R02720, EC 3.6.1.66). Catalysed by XTP/dITP diphosphohydrolase: SAAV_1119.
* dIDP <=> dITP. ATP + dIDP <=> ADP + dITP (R03530, EC 2.7.4.6). Catalysed by nucleoside-diphosphate kinase: ndk.
* dITP => 2'-Deoxyinosine 5'-phosphate. dITP + H2O <=> 2'-Deoxyinosine 5'-phosphate + Diphosphate (R03531, EC 3.6.1.66). Catalysed by XTP/dITP diphosphohydrolase: SAAV_1119.
* Deoxyinosine <=> Hypoxanthine. Deoxyinosine + Orthophosphate <=> Hypoxanthine + 2-Deoxy-D-ribose 1-phosphate (R02748, EC 2.4.2.1). Catalysed by purine-nucleoside phosphorylase: deoD1, deoD.
* IDP <=> ITP. ATP + IDP <=> ADP + ITP (R00722, EC 2.7.4.6). Catalysed by nucleoside-diphosphate kinase: ndk.
* dAMP <=> dADP. ATP + dAMP <=> ADP + dADP (R01547, EC 2.7.4.3). Catalysed by adenylate kinase: adk.
* Deoxyadenosine => dAMP. ATP + Deoxyadenosine <=> ADP + dAMP (R02089, EC 2.7.1.76). Catalysed by deoxyadenosine/deoxycytidine kinase: SAAV_0519.
* Deoxyadenosine <=> Adenine. Deoxyadenosine + Orthophosphate <=> Adenine + 2-Deoxy-D-ribose 1-phosphate (R02557, EC 2.4.2.1). Catalysed by purine-nucleoside phosphorylase: deoD1, deoD.

The pathway described above: Nucleotide metabolism - Staphylococcus aureus subsp. aureus ED98
KEGG pathway sad01232
Class: Pathway map

[Modules complete in this genome]
* Adenine ribonucleotide biosynthesis, IMP => ADP,ATP (M00049)
* Guanine ribonucleotide biosynthesis, IMP => GDP,GTP (M00050)
* Pyrimidine ribonucleotide biosynthesis, UMP => UDP/UTP,CDP/CTP (M00052)
* Deoxyribonucleotide biosynthesis, ADP/GDP/CDP/UDP => dATP/dGTP/dCTP/dUTP (M00053)
* Pyrimidine deoxyribonucleotide biosynthesis, UDP => dTTP (M00938)
